Cardiolipin Biosynthesis CL(14:0/i-14:0/i-17:0/21:0) (SMP0203230)

Organism: Homo sapiens
Category: Metabolite Pathway / Metabolic

Description
Cardiolipin (CL) is an important component of the inner mitochondrial membrane where it constitutes about 20% of the total lipid composition. It is essential for the optimal function of numerous enzymes that are involved in mitochondrial energy metabolism (Wikipedia). Cardiolipin biosynthesis occurs mainly in the mitochondria, but there also exists an alternative synthesis route for CDP-diacylglycerol that takes place in the endoplasmic reticulum. This second route may supplement this pathway. All membrane-localized enzymes are coloured dark green in the image. First, dihydroxyacetone phosphate (or glycerone phosphate) from glycolysis is used by the cytosolic enzyme glycerol-3-phosphate dehydrogenase [NAD(+)] to synthesize sn-glycerol 3-phosphate. Second, the mitochondrial outer membrane enzyme glycerol-3-phosphate acyltransferase esterifies an acyl-group to the sn-1 position of sn-glycerol 3-phosphate to form 1-acyl-sn-glycerol 3-phosphate (lysophosphatidic acid or LPA). Third, the enzyme 1-acyl-sn-glycerol-3-phosphate acyltransferase converts LPA into phosphatidic acid (PA or 1,2-diacyl-sn-glycerol 3-phosphate) by esterifying an acyl-group to the sn-2 position of the glycerol backbone. PA is then transferred to the inner mitochondrial membrane to continue cardiolipin synthesis. Fourth, magnesium-dependent phosphatidate cytidylyltransferase catalyzes the conversion of PA into CDP-diacylglycerol. Fifth, CDP-diacylglycerol--glycerol-3-phosphate 3-phosphatidyltransferase synthesizes phosphatidylglycerophosphate (PGP). Sixth, phosphatidylglycerophosphatase and protein-tyrosine phosphatase dephosphorylates PGP to form phosphatidylglycerol (PG). Last, cardiolipin synthase catalyzes the synthesis of cardiolipin by transferring a phosphatidyl group from a second CDP-diacylglycerol to PG. It requires a divalent metal cation cofactor.

References
PMID 16678169, PMID 21173190, PMID 22409430, PMID 16460752, PMID 24549054, PMID 7772607, PMID 14702039, PMID 17974005